# De Novo Triacylglycerol Biosynthesis TG(21:0/8:0/13:0) (SMP0101052, PW102092)

Organism: Mus musculus
Category: Metabolic

## Description
A triglyceride (TG, triacylglycerol, TAG, or triacylglyceride) is an ester derived from glycerol and three fatty acids. Triglycerides are the main constituents of body fat in humans and other animals, as well as vegetable fat. They are also present in the blood to enable the bidirectional transference of adipose fat and blood glucose from the liver, and are a major component of human skin oils (Wikipedia). De novo biosynthesis of triglycerides is also known as the phosphatidic acid pathway, and it is mainly associated with the liver and adipose tissue. All membrane-localized enzymes are coloured dark green in the image. First, dihydroxyacetone phosphate (or glycerone phosphate) from glycolysis is used by the cytosolic enzyme glycerol-3-phosphate dehydrogenase [NAD(+)] to synthesize sn-glycerol 3-phosphate. Second, the mitochondrial outer membrane enzyme glycerol-3-phosphate acyltransferase esterifies an acyl-group to the sn-1 position of sn-glycerol 3-phosphate to form 1-acyl-sn-glycerol 3-phosphate (lysophosphatidic acid or LPA). The next three steps are localized to the endoplasmic reticulum membrane. The enzyme 1-acyl-sn-glycerol-3-phosphate acyltransferase converts LPA into phosphatidic acid (1,2-diacyl-sn-glycerol 3-phosphate) by esterifying an acyl-group to the sn-2 position of the glycerol backbone. Next, magnesium-dependent phosphatidate phosphatase catalyzes the conversion of phosphatidic acid into diacylglycerol. Last, the enzyme diacylglycerol O-acyltransferase synthesizes triacylglycerol from diacylglycerol and a fatty acyl-CoA.

## Reactions and transport
1. NADH + Dihydroxyacetone phosphate + Hydrogen Ion => NAD + Glycerol 3-phosphate; catalyst: Glycerol-3-phosphate dehydrogenase [NAD(+)], cytoplasmic (Gpd1)
2. Heneicosanoyl-CoA + Glycerol 3-phosphate => Coenzyme A + LPA(21:0/0:0); catalyst: Glycerol-3-phosphate acyltransferase 1, mitochondrial (Gpam)
3. Transport: LPA(21:0/0:0) [Mitochondrial Outer Membrane] => LPA(21:0/0:0) [Endoplasmic Reticulum Membrane]
4. LPA(21:0/0:0) + Octanoyl-CoA => Coenzyme A + PA(21:0/8:0); catalyst: 1-acyl-sn-glycerol-3-phosphate acyltransferase beta (Agpat2)
5. Water + PA(21:0/8:0) => DG(21:0/8:0/0:0) + Phosphate; catalyst: Phosphatidate phosphatase LPIN1 (Lpin1)
6. DG(21:0/8:0/0:0) + Tridecanoyl-CoA => Coenzyme A + TG(21:0/8:0/13:0); catalyst: Diacylglycerol O-acyltransferase 1 (Dgat1)

## Linked pathways
Glycolysis via Dihydroxyacetone phosphate

## Proteins
Diacylglycerol O-acyltransferase 1 (Dgat1, Q9Z2A7); Glycerol-3-phosphate acyltransferase 1, mitochondrial (Gpam, Q61586); Phosphatidate phosphatase LPIN1 (Lpin1, Q91ZP3); 1-acyl-sn-glycerol-3-phosphate acyltransferase beta (Agpat2, Q8K3K7); Glycerol-3-phosphate dehydrogenase [NAD(+)], cytoplasmic (Gpd1, P13707)

## Metabolites
Coenzyme A; DG(21:0/8:0/0:0); Dihydroxyacetone phosphate; Glycerol 3-phosphate; Heneicosanoyl-CoA; Hydrogen Ion; LPA(21:0/0:0); NAD; NADH; Octanoyl-CoA; PA(21:0/8:0); Phosphate; TG(21:0/8:0/13:0); Tridecanoyl-CoA; Water